A KEGG organism pathway
Organism: Ewingella americana (Prokaryotes > Bacteria > Enterobacteria > Ewingella)
Derived from the reference map by orthology, which does not show that the pathway is active here.
Only part of this genome's gene assignments is listed here. (part 2 of 2)

Further reactions
- D-Ribose 5-phosphate <=> 5-Phospho-alpha-D-ribose 1-diphosphate. ATP + D-Ribose 5-phosphate <=> AMP + 5-Phospho-alpha-D-ribose 1-diphosphate (R01049, EC 2.7.6.1). Catalysed by ribose-phosphate pyrophosphokinase: GXP68_09430.
- L-Serine <=> O-Acetyl-L-serine. L-Serine + Acetyl-CoA <=> O-Acetyl-L-serine + CoA (R00586, EC 2.3.1.30). Catalysed by serine O-acetyltransferase: GXP68_11730, cysE (GXP68_20730).
- Hydrogen sulfide + O-Acetyl-L-serine <=> Acetate + L-Cysteine. O-Acetyl-L-serine + Hydrogen sulfide <=> L-Cysteine + Acetate (R00897, EC 2.5.1.47). Catalysed by cysteine synthase: GXP68_04620, cysK (GXP68_05820).
- L-Serine <=> 5,10-Methylenetetrahydromethanopterin. L-Serine + 5,6,7,8-Tetrahydromethanopterin <=> 5,10-Methylenetetrahydromethanopterin + Glycine + H2O (R09099, EC 2.1.2.1). Catalysed by glycine hydroxymethyltransferase: GXP68_15640.
- 2-Phospho-D-glycerate <=> 3-Phospho-D-glycerate (R01518, EC 5.4.2.11, 5.4.2.12). Catalysed by 2,3-bisphosphoglycerate-dependent phosphoglycerate mutase: gpmA (GXP68_14770); 2,3-bisphosphoglycerate-independent phosphoglycerate mutase: gpmM (GXP68_20755); 2,3-bisphosphoglycerate-dependent phosphoglycerate mutase: gpmB (GXP68_17790).
- alpha-D-Glucose 6-phosphate <=> beta-D-Fructose 6-phosphate (R02740, EC 5.3.1.9). Catalysed by glucose-6-phosphate isomerase: pgi.
- Benzene-1,2,4-triol <=> 2-Maleylacetate. Benzene-1,2,4-triol + Oxygen <=> 2-Maleylacetate (R03891, EC 1.13.11.37). Catalysed by hydroxyquinol 1,2-dioxygenase: GXP68_22265.
- Benzene-1,2,4-triol <=> 3-Hydroxy-cis,cis-muconate. Benzene-1,2,4-triol + Oxygen <=> 3-Hydroxy-cis,cis-muconate (R04061, EC 1.13.11.37). Catalysed by hydroxyquinol 1,2-dioxygenase: GXP68_22265.
- 3-Fumarylpyruvate <=> Fumarate + Pyruvate. 3-Fumarylpyruvate + H2O <=> Fumarate + Pyruvate (R01085, EC 3.7.1.20). Catalysed by fumarylpyruvate hydrolase: GXP68_11885.
- 4-Hydroxybenzoate <=> Phenol. 4-Hydroxybenzoate <=> Phenol + CO2 (R01238, EC 4.1.1.61). Catalysed by flavin prenyltransferase: GXP68_06565.
- S-(Hydroxymethyl)glutathione <=> S-Formylglutathione. S-(Hydroxymethyl)glutathione + NAD+ <=> S-Formylglutathione + NADH + H+ (R06983, EC 1.1.1.284). Catalysed by S-(hydroxymethyl)glutathione dehydrogenase / alcohol dehydrogenase: GXP68_13975.
- S-Formylglutathione <=> Formate. S-Formylglutathione + H2O <=> Formate + Glutathione (R00527, EC 3.1.2.12). Catalysed by S-formylglutathione hydrolase: fghA (GXP68_13980).
- Formaldehyde <=> 5,10-Methylenetetrahydromethanopterin. 5,6,7,8-Tetrahydromethanopterin + Formaldehyde <=> 5,10-Methylenetetrahydromethanopterin + H2O (R08058, EC 4.2.1.147). Catalysed by 5,6,7,8-tetrahydromethanopterin hydro-lyase: fae (GXP68_21270).
- Coenzyme F420 <=> Reduced coenzyme F420. Coenzyme F420 + Hydrogen <=> Reduced coenzyme F420 (R03025, EC 1.12.98.1). Catalysed by coenzyme F420 hydrogenase subunit delta: GXP68_15755.
- D-Gluconic acid <=> 2-Keto-D-gluconic acid. D-Gluconic acid + NADP+ <=> 2-Keto-D-gluconic acid + NADPH + H+ (R01739, EC 1.1.1.215). Catalysed by glyoxylate/hydroxypyruvate/2-ketogluconate reductase: ghrB.
- 2-Dehydro-3-deoxy-D-gluconate <=> (4S)-4,6-Dihydroxy-2,5-dioxohexanoate. 2-Dehydro-3-deoxy-D-gluconate + NAD+ <=> (4S)-4,6-Dihydroxy-2,5-dioxohexanoate + NADH + H+ (R01542, EC 1.1.1.127). Catalysed by 2-dehydro-3-deoxy-D-gluconate 5-dehydrogenase: kduD (GXP68_08200).
- L-Aspartate 4-semialdehyde <=> (2S,4S)-4-Hydroxy-2,3,4,5-tetrahydrodipicolinate. L-Aspartate 4-semialdehyde + Pyruvate <=> (2S,4S)-4-Hydroxy-2,3,4,5-tetrahydrodipicolinate + H2O (R10147, EC 4.3.3.7). Catalysed by 4-hydroxy-tetrahydrodipicolinate synthase: dapA (GXP68_05615), dapA (GXP68_08620).
- L-2,4-Diaminobutanoate <=> 1,3-Diaminopropane. L-2,4-Diaminobutanoate <=> 1,3-Diaminopropane + CO2 (R07650, EC 4.1.1.86). Catalysed by L-2,4-diaminobutyrate decarboxylase: GXP68_08290, GXP68_09670.
- 3-Hydroxypimeloyl-CoA <=> 3-Oxopimeloyl-CoA. 3-Hydroxypimeloyl-CoA + NAD+ <=> 3-Oxopimeloyl-CoA + NADH + H+ (R05305, EC 1.1.1.35). Catalysed by 3-hydroxyacyl-CoA dehydrogenase / enoyl-CoA hydratase / 3-hydroxybutyryl-CoA epimerase: fadJ; 3-hydroxyacyl-CoA dehydrogenase / enoyl-CoA hydratase / 3-hydroxybutyryl-CoA epimerase / enoyl-CoA isomerase: fadB.
- 3-Oxopimeloyl-CoA <=> Glutaryl-CoA. 3-Oxopimeloyl-CoA + CoA <=> Glutaryl-CoA + Acetyl-CoA (R05586, EC 2.3.1.16). Catalysed by acetyl-CoA acyltransferase: fadI, fadA.
- (S)-Allantoin <=> Allantoate. (S)-Allantoin + H2O <=> Allantoate (R02425, EC 3.5.2.5). Catalysed by allantoinase: GXP68_00715; allantoinase: puuE (GXP68_16280).
- Ammonia <=> L-Glutamine. ATP + L-Glutamate + Ammonia <=> ADP + Orthophosphate + L-Glutamine (R00253, EC 6.3.1.2). Catalysed by glutamine synthetase: glnA (GXP68_20990).
- (S)-Ureidoglycolate <=> Oxalureate. (S)-Ureidoglycolate + NAD+ <=> Oxalureate + NADH + H+ (R02935, EC 1.1.1.350). Catalysed by ureidoglycolate dehydrogenase (NAD+): allD (GXP68_18225).
- (S)-Ureidoglycolate <=> Oxalureate. (S)-Ureidoglycolate + NADP+ <=> Oxalureate + NADPH + H+ (R02936, EC 1.1.1.154). Catalysed by ureidoglycolate dehydrogenase (NAD+): allD.
- Allantoate <=> (S)-Ureidoglycine. Allantoate + H2O <=> (S)-Ureidoglycine + Ammonia + CO2 (R02423, EC 3.5.3.9). Catalysed by allantoate deiminase: hpxK (GXP68_16225).
- (S)-Ureidoglycine <=> (S)-Ureidoglycolate. (S)-Ureidoglycine + H2O <=> (S)-Ureidoglycolate + Ammonia (R05554, EC 3.5.3.26). Catalysed by (S)-ureidoglycine aminohydrolase: allE (GXP68_18210).
- (S)-Allantoin <=> (R)(-)-Allantoin (R03925, EC 5.1.99.3). Catalysed by allantoin racemase: hpxA (GXP68_16285).
- Dimethyl sulfide <=> Dimethyl sulfoxide. Dimethyl sulfide + Menaquinone + H2O <=> Dimethyl sulfoxide + Menaquinol (R09501, EC 1.8.5.3). Catalysed by anaerobic dimethyl sulfoxide reductase subunit A: dmsA (GXP68_13765); anaerobic dimethyl sulfoxide reductase subunit B: dmsB (GXP68_13760); anaerobic dimethyl sulfoxide reductase subunit C: GXP68_13755.
- 3'-Phosphoadenylyl sulfate <=> Adenylyl sulfate. 3'-Phosphoadenylyl sulfate + H2O <=> Adenylyl sulfate + Orthophosphate (R00508, EC 3.1.3.7). Catalysed by 3'(2'), 5'-bisphosphate nucleotidase: cysQ (GXP68_19365).
- O-Succinyl-L-homoserine + Hydrogen sulfide <=> L-Homocysteine + Succinate (R01288, EC 2.5.1.48). Catalysed by cystathionine gamma-synthase: metB (GXP68_20605).
- 3-Oxoadipate <=> 2-Maleylacetate. 3-Oxoadipate + NAD+ <=> 2-Maleylacetate + NADH + H+ (R02988, EC 1.3.1.32). Catalysed by maleylacetate reductase: GXP68_22270.
- 3-Oxoadipate <=> 2-Maleylacetate. 3-Oxoadipate + NADP+ <=> 2-Maleylacetate + NADPH + H+ (R02989, EC 1.3.1.32). Catalysed by maleylacetate reductase: GXP68_22270.
- Thiosulfate <=> Sulfite. Thiosulfate + Cyanide ion <=> Sulfite + Thiocyanate (R01931, EC 2.8.1.1). Catalysed by thiosulfate/3-mercaptopyruvate sulfurtransferase: sseA (GXP68_04250), GXP68_22085; thiosulfate sulfurtransferase: glpE (GXP68_00910).
- Carbamoyl phosphate <=> Ammonia + CO2. ATP + Ammonia + HCO3- <=> ADP + Carbamoyl phosphate + H2O (R00150, EC 2.7.2.2). Catalysed by carbamate kinase: GXP68_18245.
- D-Glucose 1-phosphate <=> UDP-glucose. UTP + D-Glucose 1-phosphate <=> Diphosphate + UDP-glucose (R00289, EC 2.7.7.9). Catalysed by UTP--glucose-1-phosphate uridylyltransferase: galU (GXP68_11790).
- UDP-glucose <=> UDP-glucuronate. UDP-glucose + H2O + 2 NAD+ <=> UDP-glucuronate + 2 NADH + 2 H+ (R00286, EC 1.1.1.22). Catalysed by UDPglucose 6-dehydrogenase: GXP68_08760.
- O-Phospho-L-serine <=> L-Serine. O-Phospho-L-serine + H2O <=> L-Serine + Orthophosphate (R00582, EC 3.1.3.3). Catalysed by phosphoserine phosphatase: serB (GXP68_17835).
- (R)-Lactate <=> Pyruvate. (R)-Lactate + NAD+ <=> Pyruvate + NADH + H+ (R00704, EC 1.1.1.28). Catalysed by D-lactate dehydrogenase (quinone): dld (GXP68_03200), dld (GXP68_14520); D-lactate dehydrogenase: GXP68_10230.
- Ethanol <=> Acetaldehyde. Ethanol + NADP+ <=> Acetaldehyde + NADPH + H+ (R00746, EC 1.1.1.2). Catalysed by alcohol dehydrogenase (NADP+): GXP68_12730.
- Ethanol <=> Acetaldehyde. Ethanol + NAD+ <=> Acetaldehyde + NADH + H+ (R00754, EC 1.1.1.1). Catalysed by S-(hydroxymethyl)glutathione dehydrogenase / alcohol dehydrogenase: GXP68_13975.
- D-Fructose 1-phosphate <=> Glycerone phosphate. D-Fructose 1-phosphate <=> Glycerone phosphate + D-Glyceraldehyde (R02568, EC 4.1.2.13). Catalysed by fructose-bisphosphate aldolase, class II: fbaA.
- D-Glucose 1-phosphate <=> alpha-D-Glucose. D-Glucose 1-phosphate + H2O <=> alpha-D-Glucose + Orthophosphate (R00947, EC 3.1.3.10). Catalysed by glucose-1-phosphatase: agp (GXP68_04230); glucose-1-phosphatase: yihX (GXP68_20980).
- alpha-D-Glucose <=> beta-D-Glucose (R01602, EC 5.1.3.3). Catalysed by aldose 1-epimerase: galM (GXP68_14760).
- beta-D-Glucose <=> beta-D-Glucose 6-phosphate. ATP + beta-D-Glucose <=> ADP + beta-D-Glucose 6-phosphate (R01600, EC 2.7.1.2). Catalysed by glucokinase: glk (GXP68_06205).
- alpha-D-Glucose <=> alpha-D-Glucose 6-phosphate. ATP + alpha-D-Glucose <=> ADP + alpha-D-Glucose 6-phosphate (R01786, EC 2.7.1.2). Catalysed by glucokinase: glk.
- D-Glucose 1-phosphate <=> alpha-D-Glucose 6-phosphate (R00959, EC 5.4.2.2). Catalysed by phosphoglucomutase: pgm (GXP68_15035).
- Butanoyl-CoA <=> Crotonoyl-CoA. Butanoyl-CoA + NAD+ <=> Crotonoyl-CoA + NADH + H+ (R01171, EC 1.3.1.44). Catalysed by enoyl-[acyl-carrier protein] reductase / trans-2-enoyl-CoA reductase (NAD+): GXP68_07370.
- D-Glucuronate <=> D-Fructuronate (R01482, EC 5.3.1.12). Catalysed by glucuronate isomerase: uxaC.
- Pyridoxine <=> Pyridoxal. Pyridoxine + NADP+ <=> Pyridoxal + NADPH + H+ (R01708, EC 1.1.1.65). Catalysed by pyridoxine 4-dehydrogenase: GXP68_12295.
- Pyridoxamine <=> Pyridoxal. Pyridoxamine + H2O + Oxygen <=> Pyridoxal + Ammonia + Hydrogen peroxide (R01710, EC 1.4.3.5). Catalysed by pyridoxamine 5'-phosphate oxidase: pdxH (GXP68_08600).
- Pyridoxine <=> Pyridoxal. Pyridoxine + Oxygen <=> Pyridoxal + Hydrogen peroxide (R01711, EC 1.4.3.5). Catalysed by pyridoxamine 5'-phosphate oxidase: pdxH.
- L-Homoserine <=> O-Phospho-L-homoserine. ATP + L-Homoserine <=> ADP + O-Phospho-L-homoserine (R01771, EC 2.7.1.39). Catalysed by homoserine kinase: thrB (GXP68_17755).
- O-Phospho-L-homoserine <=> L-Threonine. O-Phospho-L-homoserine + H2O <=> L-Threonine + Orthophosphate (R01466, EC 4.2.3.1). Catalysed by threonine synthase: thrC (GXP68_17750).
- L-Threonine <=> Glycine. L-Threonine <=> Glycine + Acetaldehyde (R00751, EC 4.1.2.48). Catalysed by threonine aldolase: ltaE (GXP68_13870).
- L-Homoserine <=> L-Aspartate 4-semialdehyde. L-Homoserine + NAD+ <=> L-Aspartate 4-semialdehyde + NADH + H+ (R01773, EC 1.1.1.3). Catalysed by bifunctional aspartokinase / homoserine dehydrogenase 1: thrA; bifunctional aspartokinase / homoserine dehydrogenase 2: GXP68_20600.
- L-Homoserine <=> L-Aspartate 4-semialdehyde. L-Homoserine + NADP+ <=> L-Aspartate 4-semialdehyde + NADPH + H+ (R01775, EC 1.1.1.3). Catalysed by bifunctional aspartokinase / homoserine dehydrogenase 1: thrA; bifunctional aspartokinase / homoserine dehydrogenase 2: GXP68_20600.
- L-Homoserine <=> O-Succinyl-L-homoserine. Succinyl-CoA + L-Homoserine <=> CoA + O-Succinyl-L-homoserine (R01777, EC 2.3.1.46). Catalysed by homoserine O-succinyltransferase/O-acetyltransferase: metA (GXP68_01675).
- Pectin <=> Pectate. Pectin + n H2O <=> n Methanol + Pectate (R02362, EC 3.1.1.11). Catalysed by pectinesterase: GXP68_14690.
- L-Rhamnose <=> L-Rhamnulose (R02437, EC 5.3.1.14). Catalysed by L-rhamnose isomerase: GXP68_17965.
- L-Rhamnulose <=> L-Rhamnulose 1-phosphate. ATP + L-Rhamnulose <=> ADP + L-Rhamnulose 1-phosphate (R03014, EC 2.7.1.5). Catalysed by rhamnulokinase: rhaB (GXP68_17960).
- (S)-Lactate <=> Pyruvate. (S)-Lactate + NAD+ <=> Pyruvate + NADH + H+ (R00703, EC 1.1.1.27). Catalysed by L-lactate dehydrogenase: GXP68_04980.
- L-Rhamnonate <=> 2-Dehydro-3-deoxy-L-rhamnonate. L-Rhamnonate <=> 2-Dehydro-3-deoxy-L-rhamnonate + H2O (R03774, EC 4.2.1.90). Catalysed by L-rhamnonate dehydratase: GXP68_02590.
- 2,4-Diketo-3-deoxy-L-fuconate <=> (S)-Lactate. 2,4-Diketo-3-deoxy-L-fuconate + H2O <=> (S)-Lactate + Pyruvate (R10691, EC 3.7.1.26). Catalysed by 2,4-didehydro-3-deoxy-L-rhamnonate hydrolase: GXP68_21950.
- (4R,7R)-4-Isopropenyl-7-methyl-2-oxo-oxepanone <=> (3R)-6-Hydroxy-3-isopropenyl-heptanoate. (4R,7R)-4-Isopropenyl-7-methyl-2-oxo-oxepanone + H2O <=> (3R)-6-Hydroxy-3-isopropenyl-heptanoate (R06390, EC 3.1.1.83). Catalysed by epsilon-lactone hydrolase: GXP68_12335.
- epsilon-Caprolactone <=> 6-Hydroxyhexanoic acid. epsilon-Caprolactone + H2O <=> 6-Hydroxyhexanoic acid (R03751, EC 3.1.1.83). Catalysed by epsilon-lactone hydrolase: GXP68_12335.
- N-Succinyl-LL-2,6-diaminoheptanedioate <=> LL-2,6-Diaminoheptanedioate. N-Succinyl-LL-2,6-diaminoheptanedioate + H2O <=> Succinate + LL-2,6-Diaminoheptanedioate (R02734, EC 3.5.1.18). Catalysed by succinyl-diaminopimelate desuccinylase: dapE (GXP68_05660), GXP68_10145.
- LL-2,6-Diaminoheptanedioate <=> meso-2,6-Diaminoheptanedioate (R02735, EC 5.1.1.7). Catalysed by diaminopimelate epimerase: dapF (GXP68_20275).
- meso-2,6-Diaminoheptanedioate <=> L-Lysine. meso-2,6-Diaminoheptanedioate <=> L-Lysine + CO2 (R00451, EC 4.1.1.20). Catalysed by diaminopimelate decarboxylase: lysA (GXP68_03350).
- Oxamate + Carbamoyl phosphate <=> Oxalureate. Carbamoyl phosphate + Oxamate <=> Orthophosphate + Oxalureate (R02937, EC 2.1.3.5). Catalysed by oxamate carbamoyltransferase: GXP68_16270; oxamate carbamoyltransferase subunit AllF: fdrA (GXP68_18230).
- L-Fuculose <=> L-Fuculose 1-phosphate. ATP + L-Fuculose <=> ADP + L-Fuculose 1-phosphate (R03241, EC 2.7.1.51). Catalysed by L-fuculokinase: fucK (GXP68_03215).
- L-Fuculose 1-phosphate <=> (S)-Lactaldehyde + Glycerone phosphate. L-Fuculose 1-phosphate <=> Glycerone phosphate + (S)-Lactaldehyde (R02262, EC 4.1.2.17). Catalysed by L-fuculose-phosphate aldolase: GXP68_03225.
- D-Fructose <=> D-Fructose 1-phosphate. Protein N(pi)-phospho-L-histidine + D-Fructose <=> Protein histidine + D-Fructose 1-phosphate (R03232, EC 2.7.1.202). Catalysed by fructose PTS system EIIBC or EIIC component: fruA (GXP68_07100).
- 2-Carboxy-2,5-dihydro-5-oxofuran-2-acetate <=> 2-Oxo-2,3-dihydrofuran-5-acetate. 2-Carboxy-2,5-dihydro-5-oxofuran-2-acetate <=> 2-Oxo-2,3-dihydrofuran-5-acetate + CO2 (R03470, EC 4.1.1.44). Catalysed by 4-carboxymuconolactone decarboxylase: GXP68_11970, GXP68_20055.
- D-Allose <=> D-Allose 6-phosphate. ATP + D-Allose <=> ADP + D-Allose 6-phosphate (R03576, EC 2.7.1.55). Catalysed by allose kinase: alsK (GXP68_03035).
- D-Allulose 6-phosphate <=> D-Fructose 6-phosphate (R09031, EC 5.1.3.-). Catalysed by D-allulose-6-phosphate 3-epimerase: GXP68_03030.
- 7-Methyl-3-oxo-6-octenoyl-CoA <=> 5-Methylhex-4-enoyl-CoA + Acetyl-CoA. 7-Methyl-3-oxo-6-octenoyl-CoA + CoA <=> 5-Methylhex-4-enoyl-CoA + Acetyl-CoA (R08091, EC 2.3.1.16). Catalysed by acetyl-CoA acyltransferase: fadI, fadA.
- (2E)-5-Methylhexa-2,4-dienoyl-CoA <=> 3-Hydroxy-5-methylhex-4-enoyl-CoA. (2E)-5-Methylhexa-2,4-dienoyl-CoA + H2O <=> 3-Hydroxy-5-methylhex-4-enoyl-CoA (R08093, EC 4.2.1.17). Catalysed by 3-hydroxyacyl-CoA dehydrogenase / enoyl-CoA hydratase / 3-hydroxybutyryl-CoA epimerase: fadJ; 3-hydroxyacyl-CoA dehydrogenase / enoyl-CoA hydratase / 3-hydroxybutyryl-CoA epimerase / enoyl-CoA isomerase: fadB.
- 3-Hydroxy-5-methylhex-4-enoyl-CoA <=> 5-Methyl-3-oxo-4-hexenoyl-CoA. 3-Hydroxy-5-methylhex-4-enoyl-CoA + NAD+ <=> 5-Methyl-3-oxo-4-hexenoyl-CoA + NADH + H+ (R08094, EC 1.1.1.35). Catalysed by 3-hydroxyacyl-CoA dehydrogenase / enoyl-CoA hydratase / 3-hydroxybutyryl-CoA epimerase: fadJ; 3-hydroxyacyl-CoA dehydrogenase / enoyl-CoA hydratase / 3-hydroxybutyryl-CoA epimerase / enoyl-CoA isomerase: fadB.
- 5-Methyl-3-oxo-4-hexenoyl-CoA <=> 3-Methylcrotonyl-CoA. 5-Methyl-3-oxo-4-hexenoyl-CoA + CoA <=> 3-Methylcrotonyl-CoA + Acetyl-CoA (R08095, EC 2.3.1.16). Catalysed by acetyl-CoA acyltransferase: fadI, fadA.
- 2-Chloromaleylacetate <=> 2-Maleylacetate. 2-Chloromaleylacetate + NADH <=> 2-Maleylacetate + NAD+ + Cl- (R05355, EC 1.3.1.32). Catalysed by maleylacetate reductase: GXP68_22270.
- 2,3,4,5-Tetrahydrodipicolinate <=> (2S,4S)-4-Hydroxy-2,3,4,5-tetrahydrodipicolinate. 2,3,4,5-Tetrahydrodipicolinate + NAD+ + H2O <=> (2S,4S)-4-Hydroxy-2,3,4,5-tetrahydrodipicolinate + NADH + H+ (R04198, EC 1.17.1.8). Catalysed by 4-hydroxy-tetrahydrodipicolinate reductase: dapB (GXP68_17655).
- 2,3,4,5-Tetrahydrodipicolinate <=> (2S,4S)-4-Hydroxy-2,3,4,5-tetrahydrodipicolinate. 2,3,4,5-Tetrahydrodipicolinate + NADP+ + H2O <=> (2S,4S)-4-Hydroxy-2,3,4,5-tetrahydrodipicolinate + NADPH + H+ (R04199, EC 1.17.1.8). Catalysed by 4-hydroxy-tetrahydrodipicolinate reductase: dapB.
- Protoanemonin <=> cis-Acetylacrylate. Protoanemonin + H2O <=> cis-Acetylacrylate (R05510, EC 3.1.1.45). Catalysed by carboxymethylenebutenolidase: GXP68_19990.
- 2-Bromomaleylacetate <=> 2-Maleylacetate. 2-Bromomaleylacetate + NADH + H+ <=> 2-Maleylacetate + NAD+ + Bromide (R07781, EC 1.3.1.32). Catalysed by maleylacetate reductase: GXP68_22270.
- 2,3,4,5-Tetrahydrodipicolinate <=> N-Succinyl-2-L-amino-6-oxoheptanedioate. Succinyl-CoA + 2,3,4,5-Tetrahydrodipicolinate + H2O <=> CoA + N-Succinyl-2-L-amino-6-oxoheptanedioate (R04365, EC 2.3.1.117). Catalysed by 2,3,4,5-tetrahydropyridine-2,6-dicarboxylate N-succinyltransferase: dapD (GXP68_03565).
- N-Succinyl-LL-2,6-diaminoheptanedioate <=> N-Succinyl-2-L-amino-6-oxoheptanedioate. N-Succinyl-LL-2,6-diaminoheptanedioate + 2-Oxoglutarate <=> N-Succinyl-2-L-amino-6-oxoheptanedioate + L-Glutamate (R04475, EC 2.6.1.17). Catalysed by acetylornithine/N-succinyldiaminopimelate aminotransferase: GXP68_01210.
- cis-4-Carboxymethylenebut-2-en-4-olide <=> 2-Maleylacetate. cis-4-Carboxymethylenebut-2-en-4-olide + H2O <=> 2-Maleylacetate (R03893, EC 3.1.1.45). Catalysed by carboxymethylenebutenolidase: GXP68_19990.
- Chloroacetaldehyde <=> Chloroacetic acid. Chloroacetaldehyde + NAD+ + H2O <=> Chloroacetic acid + NADH + H+ (R05286, EC 1.2.1.3). Catalysed by aldehyde dehydrogenase (NAD+): GXP68_01935, GXP68_16080.
- Chloroacetic acid <=> Glycolate. Chloroacetic acid + H2O <=> Glycolate + Hydrochloric acid (R05287, EC 3.8.1.3). Catalysed by haloacetate dehalogenase: GXP68_14140, GXP68_23300.
- trans-3-Chloro-2-propene-1-ol <=> trans-3-Chloroallyl aldehyde. trans-3-Chloro-2-propene-1-ol + NAD+ <=> trans-3-Chloroallyl aldehyde + NADH + H+ (R05233, EC 1.1.1.1). Catalysed by S-(hydroxymethyl)glutathione dehydrogenase / alcohol dehydrogenase: GXP68_13975.
- trans-3-Chloroallyl aldehyde <=> trans-3-Chloroacrylic acid. trans-3-Chloroallyl aldehyde + H2O <=> trans-3-Chloroacrylic acid + 2 H+ (R05237, EC 1.2.1.3). Catalysed by aldehyde dehydrogenase (NAD+): GXP68_01935, GXP68_16080.
- cis-3-Chloro-2-propene-1-ol <=> cis-3-Chloroallyl aldehyde. cis-3-Chloro-2-propene-1-ol + NAD+ <=> cis-3-Chloroallyl aldehyde + NADH + H+ (R05234, EC 1.1.1.1). Catalysed by S-(hydroxymethyl)glutathione dehydrogenase / alcohol dehydrogenase: GXP68_13975.
- cis-3-Chloroallyl aldehyde <=> cis-3-Chloroacrylic acid. cis-3-Chloroallyl aldehyde + H2O <=> cis-3-Chloroacrylic acid + 2 H+ (R05238, EC 1.2.1.3). Catalysed by aldehyde dehydrogenase (NAD+): GXP68_01935, GXP68_16080.
- 4-Hydroxyphthalate <=> 3-Hydroxybenzoate. 4-Hydroxyphthalate <=> 3-Hydroxybenzoate + CO2 (R05375, EC 4.1.1.55). Catalysed by 4,5-dihydroxyphthalate decarboxylase: GXP68_15290.
- Benzoylacetyl-CoA <=> Benzoyl-CoA. Benzoylacetyl-CoA + CoA <=> Benzoyl-CoA + Acetyl-CoA (R05506, EC 2.3.1.16). Catalysed by acetyl-CoA acyltransferase: fadI, fadA.
- cis-2-Chloro-4-carboxymethylenebut-2-en-1,4-olide <=> 2-Chloromaleylacetate. cis-2-Chloro-4-carboxymethylenebut-2-en-1,4-olide + H2O <=> 2-Chloromaleylacetate (R05511, EC 3.1.1.45). Catalysed by carboxymethylenebutenolidase: GXP68_19990.
- trans-4-Carboxymethylenebut-2-en-4-olide <=> 2-Maleylacetate. trans-4-Carboxymethylenebut-2-en-4-olide + H2O <=> 2-Maleylacetate (R06838, EC 3.1.1.45). Catalysed by carboxymethylenebutenolidase: GXP68_19990.
- Urea-1-carboxylate <=> CO2. Urea-1-carboxylate + H2O <=> 2 CO2 + 2 Ammonia (R00005, EC 3.5.1.54). Catalysed by allophanate hydrolase: atzF (GXP68_00355).
- D-Mannonate <=> 2-Dehydro-3-deoxy-D-gluconate. D-Mannonate <=> 2-Dehydro-3-deoxy-D-gluconate + H2O (R05606, EC 4.2.1.8). Catalysed by mannonate dehydratase: uxuA (GXP68_10200).
- (4S,7R)-4-Isopropenyl-7-methyl-2-oxo-oxepanone <=> (3S)-6-Hydroxy-3-isopropenyl-heptanoate. (4S,7R)-4-Isopropenyl-7-methyl-2-oxo-oxepanone + H2O <=> (3S)-6-Hydroxy-3-isopropenyl-heptanoate (R06392, EC 3.1.1.83). Catalysed by epsilon-lactone hydrolase: GXP68_12335.
- 2,5-Dichloro-carboxymethylenebut-2-en-4-olide <=> 2,5-Dichloro-4-oxohex-2-enedioate. 2,5-Dichloro-carboxymethylenebut-2-en-4-olide + H2O <=> 2,5-Dichloro-4-oxohex-2-enedioate (R06835, EC 3.1.1.45). Catalysed by carboxymethylenebutenolidase: GXP68_19990.
- 2,5-Dichloro-4-oxohex-2-enedioate <=> 2-Chloro-3-oxoadipate. 2,5-Dichloro-4-oxohex-2-enedioate + 2 NADH + 2 H+ <=> 2-Chloro-3-oxoadipate + Hydrochloric acid + 2 NAD+ (R06848, EC 1.3.1.32). Catalysed by maleylacetate reductase: GXP68_22270.
- 1-Hydroxymethylnaphthalene <=> 1-Naphthaldehyde. 1-Hydroxymethylnaphthalene + NAD+ <=> 1-Naphthaldehyde + NADH + H+ (R06917, EC 1.1.1.1). Catalysed by S-(hydroxymethyl)glutathione dehydrogenase / alcohol dehydrogenase: GXP68_13975.
- (2-Naphthyl)methanol <=> 2-Naphthaldehyde. (2-Naphthyl)methanol + NAD+ <=> 2-Naphthaldehyde + NADH + H+ (R06927, EC 1.1.1.1). Catalysed by S-(hydroxymethyl)glutathione dehydrogenase / alcohol dehydrogenase: GXP68_13975.
- Trinitrotoluene <=> 4-Hydroxylamino-2,6-dinitrotoluene. Trinitrotoluene + 2 NADPH + 2 H+ <=> 4-Hydroxylamino-2,6-dinitrotoluene + 2 NADP+ + H2O (R08014, EC 1.-.-.-). Catalysed by nitroreductase: nfsA (GXP68_11340); N-ethylmaleimide reductase: GXP68_08545.
- Trinitrotoluene <=> 4-Hydroxylamino-2,6-dinitrotoluene. Trinitrotoluene + 2 NADH + 2 H+ <=> 4-Hydroxylamino-2,6-dinitrotoluene + 2 NAD+ + H2O (R08017, EC 1.-.-.-). Catalysed by nitroreductase: nfsA; N-ethylmaleimide reductase: GXP68_08545.
- Trinitrotoluene <=> 2-Hydroxylamino-4,6-dinitrotoluene. Trinitrotoluene + 2 NADH + 2 H+ <=> 2-Hydroxylamino-4,6-dinitrotoluene + 2 NAD+ + H2O (R08042, EC 1.-.-.-). Catalysed by nitroreductase: nfsA; N-ethylmaleimide reductase: GXP68_08545.
- 5-Fluoromuconolactone <=> 2-Maleylacetate. 5-Fluoromuconolactone + H2O <=> 2-Maleylacetate + Hydrofluoric acid (R08120, EC 3.1.1.45). Catalysed by carboxymethylenebutenolidase: GXP68_19990.
- 4-Fluoromuconolactone <=> 2-Maleylacetate. 4-Fluoromuconolactone + H2O <=> 2-Maleylacetate + Hydrofluoric acid (R08121, EC 3.1.1.45). Catalysed by carboxymethylenebutenolidase: GXP68_19990.
- L-Fucose <=> L-Fucono-1,5-lactone. L-Fucose + NAD+ <=> L-Fucono-1,5-lactone + NADH + H+ (R08926, EC 1.1.1.122). Catalysed by D-threo-aldose 1-dehydrogenase: GXP68_22405.
- L-Fucono-1,5-lactone <=> L-Fuconate. L-Fucono-1,5-lactone + H2O <=> L-Fuconate (R10689, EC 3.1.1.120). Catalysed by L-fucono-1,5-lactonase: GXP68_21940.
- L-Fuconate <=> 2-Dehydro-3-deoxy-L-fuconate. L-Fuconate <=> 2-Dehydro-3-deoxy-L-fuconate + H2O (R03688, EC 4.2.1.68). Catalysed by L-fuconate dehydratase: GXP68_21945.
- 2-Dehydro-3-deoxy-L-fuconate <=> 2,4-Diketo-3-deoxy-L-fuconate. 2-Dehydro-3-deoxy-L-fuconate + NAD+ <=> 2,4-Diketo-3-deoxy-L-fuconate + NADH + H+ (R10690, EC 1.1.1.434). Catalysed by 2-dehydro-3-deoxy-L-fuconate 4-dehydrogenase: GXP68_21955.
- 2,3,5-Trichlorodienelactone <=> 2,3,5-Trichloromaleylacetate. 2,3,5-Trichlorodienelactone + H2O <=> 2,3,5-Trichloromaleylacetate (R09136, EC 3.1.1.45). Catalysed by carboxymethylenebutenolidase: GXP68_19990.
- 2,3,5-Trichloromaleylacetate <=> 2,4-Dichloro-3-oxoadipate. 2,3,5-Trichloromaleylacetate + 2 NADH + 2 H+ <=> 2,4-Dichloro-3-oxoadipate + 2 NAD+ + Hydrochloric acid (R09137, EC 1.3.1.32). Catalysed by maleylacetate reductase: GXP68_22270.
- 2,3,5-Trichloromaleylacetate <=> 2,4-Dichloro-3-oxoadipate. 2,3,5-Trichloromaleylacetate + 2 NADPH + 2 H+ <=> 2,4-Dichloro-3-oxoadipate + 2 NADP+ + Hydrochloric acid (R09138, EC 1.3.1.32). Catalysed by maleylacetate reductase: GXP68_22270.
- 3-Chloro-2-methyldienelactone <=> 3-Chloro-2-methylmaleylacetate. 3-Chloro-2-methyldienelactone + H2O <=> 3-Chloro-2-methylmaleylacetate (R09220, EC 3.1.1.45). Catalysed by carboxymethylenebutenolidase: GXP68_19990.
- 2-Chloro-5-methyl-cis-dienelactone <=> 2-Chloro-5-methylmaleylacetate. 2-Chloro-5-methyl-cis-dienelactone + H2O <=> 2-Chloro-5-methylmaleylacetate (R09222, EC 3.1.1.45). Catalysed by carboxymethylenebutenolidase: GXP68_19990.
- 2-Chloro-5-methylmaleylacetate <=> 5-Methylmaleylacetate. 2-Chloro-5-methylmaleylacetate + NADH + H+ <=> 5-Methylmaleylacetate + NAD+ + Hydrochloric acid (R09223, EC 1.3.1.32). Catalysed by maleylacetate reductase: GXP68_22270.
- 5-Methylmaleylacetate <=> 2-Methyl-3-oxoadipate. 5-Methylmaleylacetate + NADH + H+ <=> 2-Methyl-3-oxoadipate + NAD+ (R09224, EC 1.3.1.32). Catalysed by maleylacetate reductase: GXP68_22270.
- Methanesulfonic acid <=> Sulfite. Methanesulfonic acid + Reduced FMN + Oxygen <=> FMN + Sulfite + H2O + Formaldehyde (R10206, EC 1.14.14.34, 1.14.14.5). Catalysed by FMN reductase: ssuE (GXP68_13555); alkanesulfonate monooxygenase: GXP68_10740, ssuD (GXP68_13565), ssuD (GXP68_15970).
- Oxamate <=> Ammonia + Oxalate. Oxamate + H2O <=> Oxalate + Ammonia (R11617, EC 3.5.1.126). Catalysed by oxamate amidohydrolase: GXP68_16260.
- beta-L-Fucopyranose <=> L-Fucono-1,5-lactone. beta-L-Fucopyranose + NADP+ <=> L-Fucono-1,5-lactone + NADPH + H+ (R13105, EC 1.1.1.435). Catalysed by L-fucose dehydrogenase: GXP68_21935.
- 3,24-Dioxocholest-4-en-26-oyl-CoA <=> 3-Oxochol-4-en-24-oyl-CoA. 3,24-Dioxocholest-4-en-26-oyl-CoA + CoA <=> 3-Oxochol-4-en-24-oyl-CoA + Propanoyl-CoA (R13467, EC 2.3.1.16). Catalysed by acetyl-CoA acyltransferase: fadI, fadA.
- 3,22-Dioxochol-4-en-24-oyl-CoA <=> 3-Oxopregnene-20-carboxyl-CoA. 3,22-Dioxochol-4-en-24-oyl-CoA + CoA <=> 3-Oxopregnene-20-carboxyl-CoA + Acetyl-CoA (R13471, EC 2.3.1.16). Catalysed by acetyl-CoA acyltransferase: fadI, fadA.
- 3-[(3aS,4S,5R,7aS)-5-Hydroxy-7a-methyl-1-oxooctahydro-1H-inden-4-yl]-3-oxopropanoyl-CoA <=> (3aS,4S,5R,7aS)-5-Hydroxy-7a-methyl-1-oxooctahydro-1H-indene-4-carboxyl-CoA + Acetyl-CoA. 3-[(3aS,4S,5R,7aS)-5-Hydroxy-7a-methyl-1-oxooctahydro-1H-inden-4-yl]-3-oxopropanoyl-CoA + CoA <=> (3aS,4S,5R,7aS)-5-Hydroxy-7a-methyl-1-oxooctahydro-1H-indene-4-carboxyl-CoA + Acetyl-CoA (R13479, EC 2.3.1.16). Catalysed by acetyl-CoA acyltransferase: fadI, fadA.
- 9-Carboxy-6-methyl-3,7-dioxononanoyl-CoA <=> 7-Carboxy-4-methyl-5-oxoheptanoyl-CoA. 9-Carboxy-6-methyl-3,7-dioxononanoyl-CoA + CoA <=> 7-Carboxy-4-methyl-5-oxoheptanoyl-CoA + Acetyl-CoA (R13483, EC 2.3.1.16). Catalysed by acetyl-CoA acyltransferase: fadI, fadA.

Other genes on the map
- kduI (GXP68_08205): 4-deoxy-L-threo-5-hexosulose-uronate ketol-isomerase [K01815; EC 5.3.1.17]
- sfnG (GXP68_22050): dimethyl sulfone monooxygenase SfnG [K17228; EC 1.14.14.35]

This pathway is Microbial metabolism in diverse environments - Ewingella americana.
KEGG pathway eame01120

Modules complete in this genome
- Pentose phosphate pathway (Pentose phosphate cycle) (M00004)
- Pentose phosphate pathway, oxidative phase, glucose-6P => ribulose-5P (M00006)
- Pentose phosphate pathway, non-oxidative phase, fructose-6P => ribose-5P (M00007)
- Ascorbate degradation, ascorbate => D-xylulose-5P (M00550)
- Phosphate acetyltransferase-acetate kinase pathway, acetyl-CoA => acetate (M00579)
- CAM (Crassulacean acid metabolism), dark (M00168)

Related pathways
- Glycolysis / Gluconeogenesis; Citrate cycle (TCA cycle); Pentose phosphate pathway; Pentose and glucuronate interconversions; Fructose and mannose metabolism; Ascorbate and aldarate metabolism; Purine metabolism; Glycine, serine and threonine metabolism; Lysine biosynthesis; Lysine degradation; Tyrosine metabolism; Phenylalanine metabolism; Chlorocyclohexane and chlorobenzene degradation; Benzoate degradation; Fluorobenzoate degradation; Phosphonate and phosphinate metabolism; Inositol phosphate metabolism; Pyruvate metabolism; Toluene degradation; Chloroalkane and chloroalkene degradation; Naphthalene degradation; Glyoxylate and dicarboxylate metabolism; Nitrotoluene degradation; Methane metabolism; Carbon fixation by Calvin cycle; Other carbon fixation pathways; Vitamin B6 metabolism; Nicotinate and nicotinamide metabolism; Atrazine degradation; Pinene, camphor and geraniol degradation; Nitrogen metabolism; Sulfur metabolism; Caprolactam degradation; Steroid degradation
